Thiamine metabolism in Homo sapiens
Subsystem of ecModel_batch (SysBioChalmers/EnzymeConstrained_humanModels), a genome-scale metabolic model of Homo sapiens. It holds 5 reactions and 3 genes.

- ATP [cytosol] + thiamin [cytosol] + 0.0040258 prot_Q9H3S4 [extracellular] -> AMP [cytosol] + H+ [cytosol] + thiamin-PP [cytosol]. (No1), encoded by TPK1.
- ATP [cytosol] + thiamin-PP [cytosol] + 0.0040258 prot_Q9H3S4 [extracellular] -> ADP [cytosol] + thiamin-PPP [cytosol]. (No1), encoded by TPK1.
- H2O [cytosol] + thiamin-PPP [cytosol] + 1.1574e-06 prot_Q9BU02 [extracellular] -> H+ [cytosol] + Pi [cytosol] + thiamin-PP [cytosol]. (No1), encoded by THTPA.
- H2O [cytosol] + thiamin-PP [cytosol] + 0.0323 prot_Q9BSD7 [extracellular] -> H+ [cytosol] + Pi [cytosol] + thiamin-P [cytosol]. (No1), encoded by NTPCR.
- H2O [mitochondria] + thiamin-PP [mitochondria] + 0.0323 prot_Q9BSD7 [extracellular] -> H+ [mitochondria] + Pi [mitochondria] + thiamin-P [mitochondria]. (No1), encoded by NTPCR.